Methionine Metabolism in an organism or community that the file does not name
Subsystem of GCF_001421965 (apachecolab/GEM-Generation-Pipeline), a genome-scale metabolic model of an organism or community that the file does not name. It holds 17 reactions and 19 genes.
The model file names no subsystems; reactions are grouped by the subsystem or pathway that their identifiers have in BiGG, VMH, KEGG or MetaCyc, so a group may be only a fragment of its pathway.

reaction | equation | compartment | EC | gene rule | PMID
Cystathionine b-lyase | L-Cystathionine + H2O -> L-Homocysteine + Ammonium + Pyruvate | cytosol | 4.4.1.8 | WP_055998624.1 | -
Adenosylhomocysteinase | S-Adenosyl-L-homocysteine + H2O <-> Adenosine + L-Homocysteine | cytosol | 3.3.1.1 | WP_055995708.1 | -
Homocysteine S-methyltransferase | S-Adenosyl-L-methionine + L-Homocysteine -> S-Adenosyl-L-homocysteine + H+ + L-Methionine | cytosol | 2.1.1.10 | WP_055999667.1 | -
S-adenosylhomocysteine nucleosidase | S-Adenosyl-L-homocysteine + H2O -> Adenine + S-Ribosyl-L-homocysteine | cytosol | 3.2.2.9 | WP_235531825.1 | -
Cytosine 5 methyltransferase | S-Adenosyl-L-methionine + Cytosine <-> 5-Methylcytosine + S-Adenosyl-L-homocysteine + H+ | cytosol | 2.1.1.37 | - | -
Methionine adenosyltransferase | ATP + H2O + L-Methionine -> S-Adenosyl-L-methionine + Phosphate + Diphosphate | cytosol | 2.5.1.6 | WP_055995830.1 | -
Methionine g lyase | H2O + L-Methionine -> 2-Oxobutanoate + Methanethiol + Ammonium | cytosol | 4.4.1.11 | WP_056003555.1 | -
Methionine oxidation (spontaneous) | Hydrogen peroxide + L-Methionine -> H2O + L-Methionine Sulfoxide | cytosol | - | none (spontaneous) | -
L-methionine-S-oxide reductase | L-Methionine Sulfoxide + Reduced thioredoxin -> H2O + L-Methionine + Oxidized thioredoxin | cytosol | 1.8.4.13, 1.8.4.14 | WP_055995584.1 or WP_055995696.1 or WP_055998928.1 or WP_055999099.1 or WP_056000854.1 or WP_056003298.1 or (WP_055995584.1 and WP_055995696.1) or (WP_055995584.1 and WP_056003298.1) or (WP_055995696.1 and WP_055999099.1) | -
Methionine oxidation 2 (spontaneous) | Hydrogen peroxide + L-Methionine -> H2O + L-methionine-R-sulfoxide | cytosol | - | none (spontaneous) | -
L-methionine-R-sulfoxide reductase | L-methionine-R-sulfoxide + Reduced thioredoxin -> H2O + L-Methionine + Oxidized thioredoxin | cytosol | 1.8.4.14 | WP_055995584.1 or WP_055995696.1 or WP_055996214.1 or WP_056000854.1 or WP_056003298.1 or (WP_055995584.1 and WP_055995696.1) or (WP_055995584.1 and WP_056003298.1) or (WP_055995696.1 and WP_055996214.1) | -
MS_1 | L-Homocysteine + 5 Methyltetrahydropteroyltri L glutamate C25H36N8O12 <-> Tetrahydropteroyltri L glutamate C24H34N8O12 + L-Methionine | cytosol | - | WP_056002231.1 | -
Methionine synthase | 5-Methyltetrahydrofolate + L-Homocysteine -> H+ + L-Methionine + 5,6,7,8-Tetrahydrofolate | cytosol | 2.1.1.13 | WP_055994452.1 or WP_056002511.1 | -
O succinylhomoserine lyase  H2S | Hydrogen sulfide + O-Succinyl-L-homoserine <-> L-Homocysteine + Succinate + H+ | cytosol | 2.5.1.-, 2.5.1.48 | WP_055999684.1 | -
O-succinylhomoserine lyase (H2S) | Hydrogen sulfide + O-Succinyl-L-homoserine <-> H+ + L-Homocysteine + Succinate | cytosol | 2.5.1.-, 2.5.1.48 | WP_055999684.1 | -
Homoserine O trans acetylase | Acetyl-CoA + L-Homoserine -> O Acetyl L homoserine + CoA | cytosol | 2.3.1.31 | WP_056001113.1 or (WP_056001113.1 and WP_056002256.1) | -
O acetylhomoserine  thiol  lyase | O Acetyl L homoserine + Hydrogen sulfide -> Acetate + H+ + L-Homocysteine | cytosol | 2.5.1.49 | WP_055999684.1 | -

Genes: WP_235531825.1, WP_055995708.1, WP_055999684.1, WP_055998624.1, WP_055999667.1, WP_056001113.1, WP_056002256.1, WP_055995830.1, WP_056003555.1, WP_055994452.1, WP_056002511.1, WP_055995584.1, WP_055995696.1, WP_055998928.1, WP_055999099.1, WP_056000854.1, WP_056003298.1, WP_055996214.1, WP_056002231.1